galactosedegradationII in an organism or community that the file does not name
Subsystem of PlantCoreMetabolism v1.3.0 (NAMlab/PlantEd), a genome-scale metabolic model of an organism or community that the file does not name. It holds 9 reactions.

- 0.85 H+ + GLC-1-P + UTP <=> UDP_GLUCOSE + PPI in the cytoplasm. GLUC1PURIDYLTRANS-RXN:UTP--glucose-1-phosphate uridylyltransferase (EC 2.7.7.9), no gene assigned.
- 2 NAD + UDP_GLUCOSE + H2O => 3 H+ + 2 NADH + UDP-GLUCURONATE in the cytoplasm. UGD-RXN:NIL (EC 1.1.1.22), no gene assigned.
- 0.5 H+ + SUCROSE + UDP => UDP_GLUCOSE + FRU in the cytoplasm. SUCROSE-SYNTHASE-RXN:Sucrose synthase (EC 2.4.1.13), no gene assigned.
- UTP + 0.85 H+ + GLC-1-P <=> UDP_GLUCOSE + PPI in the cytoplasm. GLUC1PURIDYLTRANS-RXN:UTP--glucose-1-phosphate uridylyltransferase (EC 2.7.7.9), no gene assigned.
- 2 NAD + UDP_GLUCOSE + H2O => 3 H+ + 2 NADH + UDP-GLUCURONATE in the cytoplasm. UGD-RXN:NIL (EC 1.1.1.22), no gene assigned.
- 0.5 H+ + SUCROSE + UDP => UDP_GLUCOSE + FRU in the cytoplasm. SUCROSE-SYNTHASE-RXN:Sucrose synthase (EC 2.4.1.13), no gene assigned.
- UTP + 0.85 H+ + GLC-1-P <=> UDP_GLUCOSE + PPI in the cytoplasm. GLUC1PURIDYLTRANS-RXN:UTP--glucose-1-phosphate uridylyltransferase (EC 2.7.7.9), no gene assigned.
- 2 NAD + UDP_GLUCOSE + H2O => 3 H+ + 2 NADH + UDP-GLUCURONATE in the cytoplasm. UGD-RXN:NIL (EC 1.1.1.22), no gene assigned.
- 0.5 H+ + SUCROSE + UDP => UDP_GLUCOSE + FRU in the cytoplasm. SUCROSE-SYNTHASE-RXN:Sucrose synthase (EC 2.4.1.13), no gene assigned.